filtered-Reactions.tbl (DriesClose/Validation-PaRMMoSaHN): sucrose degradation IV (sucrose phosphorylase)
Organism: an organism or community that the file does not name
9 reactions and 6 genes.

reaction | equation | compartment | EC | gene rule | PMID
rxn00704_c0: alpha-D-Glucose 1-phosphate 1,6-phosphomutase | Glucose-1-phosphate <=> D-glucose-6-phosphate | cytosol | 5.4.2.2, 2.7.5.1 | OCPOBL_27330 | -
rxn00558_c0: D-glucose-6-phosphate aldose-ketose-isomerase | D-glucose-6-phosphate <=> D-fructose-6-phosphate | cytosol | 5.3.1.9 | OCPOBL_16605 or OCPOBL_20340 | -
rxn02380_c0: beta-D-Glucose 6-phosphate ketol-isomerase | beta-D-Glucose 6-phosphate <=> D-fructose-6-phosphate | cytosol | 5.3.1.9 | OCPOBL_16605 or OCPOBL_20340 | -
rxn01977_c0: alpha-D-Glucose 6-phosphate ketol-isomerase | D-glucose-6-phosphate <=> beta-D-Glucose 6-phosphate | cytosol | 5.3.1.9 | OCPOBL_16605 or OCPOBL_20340 | -
rxn12204_c0: alpha-D-glucose 1,6-phosphomutase | Glucose-1-phosphate <=> beta-D-Glucose 6-phosphate | cytosol | 5.4.2.2, 2.7.5.1 | OCPOBL_27330 | -
rxn00778_c0: D-Ribose 1,5-phosphomutase | Ribose 1-phosphate <=> ribose-5-phosphate | cytosol | 5.4.2.7, 2.7.5.6 | OCPOBL_01115 or OCPOBL_11070 or OCPOBL_15870 or OCPOBL_27330 | -
rxn02379_c0: alpha-D-Hexose 1-phosphate 1,6-phosphomutase | alpha-D-Hexose 1-phosphate <=> alpha-D-Hexose 6-phosphate | cytosol | 5.4.2.2, 2.7.5.1 | OCPOBL_27330 | -
rxn15115_c0: D-Ribose 1,5-phosphomutase | Ribose 1-phosphate <=> alpha-D-Ribose 5-phosphate | cytosol | 5.4.2.7, 2.7.5.6 | OCPOBL_01115 or OCPOBL_11070 or OCPOBL_15870 or OCPOBL_27330 | -
rxn15364_c0: alpha-D-Glucose 6-phosphate ketol-isomerase | 6-O-phosphonato-alpha-D-glucopyranose <=> 6-O-phosphonato-beta-D-fructofuranose | cytosol | 5.3.1.9 | OCPOBL_16605 or OCPOBL_20340 | -